AGORA2 Vibrio mimicus CAIM 602: Aminobenzoate degradation
Organism: Vibrio mimicus CAIM 602
3 reactions and 5 genes.

reaction | equation | compartment | EC | gene rule | PMID
4HBALDDH: 4 Hydroxybenzaldehyde NADP oxidoreductase | 4-Hydroxybenzaldehyde (iJN746) + H2O + NADP+ -> 4-hydroxybenzoate + 2 H+ + NADPH | cytosol | - | epd [WP_000946634.1] | -
4HBZCL: 4 hydroxybenzoate carboxy lyase phenol forming | 4-hydroxybenzoate + H+ <-> CO2 + Phenol | cytosol | - | asd [WP_000357927.1] or D908_RS18605 | -
ADAPH: Aryl dialkyl phosphate hydrolase | Aryl dialkyl phosphate + H2O <-> Dialkyl phosphate + H+ + Phenol | cytosol | - | phnX [WP_005525919.1] or D908_RS05215 | -